O-Antigen nucleotide sugar biosynthesis - Wolbachia endosymbiont of Drosophila pseudotakahashii
KEGG pathway wev00541
Organism: Wolbachia endosymbiont of Drosophila pseudotakahashii (Prokaryotes > Bacteria > Alphaproteobacteria > Wolbachia)
Projected from a reference pathway through KEGG orthologs, so not all of it need apply to this organism.
Class: Metabolism > Glycan biosynthesis and metabolism

[Reactions]
* UDP-glucose => UDP-glucuronate. UDP-glucose + H2O + 2 NAD+ <=> UDP-glucuronate + 2 NADH + 2 H+ (R00286, EC 1.1.1.22). Catalysed by UDPglucose 6-dehydrogenase: ONI09_03535.
* N-Acetyl-alpha-D-glucosamine 1-phosphate => UDP-N-acetyl-alpha-D-glucosamine. UTP + N-Acetyl-alpha-D-glucosamine 1-phosphate <=> Diphosphate + UDP-N-acetyl-alpha-D-glucosamine (R00416, EC 2.7.7.23). Catalysed by bifunctional UDP-N-acetylglucosamine pyrophosphorylase / glucosamine-1-phosphate N-acetyltransferase: glmU (ONI09_05835).

[Other genes on the map]
* ONI09_02765: phosphomannomutase/phosphoglucomutase [K01840; EC 5.4.2.8]
